EMBL GEMs Vibrio genomosp F10 str ZF 129: Fatty Acid Metabolism
Organism: Vibrio genomosp F10 str ZF 129
8 reactions and 6 genes.
The model file names no subsystems; reactions are grouped by the subsystem or pathway that their identifiers have in BiGG, VMH, KEGG or MetaCyc, so a group may be only a fragment of its pathway.

- H+ + NADPH + O2 + Palmitoyl-CoA (n-C16:0CoA) → 2 H2O + Hexadecenoyl-CoA (n-C16:1CoA) + NADP+ in the cytosol. Palmitoyl CoA desaturase  n C160CoA   n C161CoA (EC 1.14.19.1), encoded by WP_017041361.1.
- H+ + NADPH + O2 + Stearoyl-CoA (n-C18:0CoA) → 2 H2O + NADP+ + Octadecenoyl-CoA (n-C18:1CoA) in the cytosol. Stearoyl CoA desaturase  n C180CoA   n C181CoA (EC 1.14.19.1), encoded by WP_017041361.1.
- ATP + 7 CoA + 6 FAD + 6 H2O + 6 NAD+ + Tetradecanoate (n-C14:0) → 7 Acetyl-CoA + AMP + 6 FADH2 + 6 H+ + 6 NADH + Diphosphate in the cytosol. Fatty acid oxidation (tetradecanoate), encoded by WP_017038353.1 and WP_017038743.1 and WP_017040192.1 and WP_017041116.1.
- H+ + Malonyl-CoA → Acetyl-CoA + CO2 in the cytosol. Malonyl-CoA Decarboxylase cytoplasmic (EC 4.1.1.9), encoded by WP_017041125.1.
- H2O + Phosphatidylethanolamine (dihexadecanoyl, n-C16:0) → 2-Acyl-sn-glycero-3-phosphoethanolamine (n-C16:0) + H+ + Hexadecanoate (n-C16:0) in the cytosol. PLIPA1E160 (EC 3.1.1.32), no gene assigned.
- ATP + 8 CoA + 7 FAD + 7 H2O + Hexadecanoate (n-C16:0) + 7 NAD+ → 8 Acetyl-CoA + AMP + 7 FADH2 + 7 H+ + 7 NADH + Diphosphate in the cytosol. Fatty acid oxidation (n-C16:0), encoded by WP_017038353.1 and WP_017038743.1 and WP_017040192.1 and WP_017041116.1.
- H2O + Phosphatidylethanolamine (dioctadecanoyl, n-C18:0) → 2-Acyl-sn-glycero-3-phosphoethanolamine (n-C18:0) + H+ + Octadecanoate (n-C18:0) in the cytosol. PLIPA1E180 (EC 3.1.1.32), no gene assigned.
- ATP + 9 CoA + 8 FAD + 8 H2O + 8 NAD+ + Octadecanoate (n-C18:0) → 9 Acetyl-CoA + AMP + 8 FADH2 + 8 H+ + 8 NADH + Diphosphate in the cytosol. Fatty acid oxidation (octadecanoate), encoded by WP_017038353.1 and WP_017038743.1 and WP_017040192.1 and WP_017041116.1.

Genes: WP_017041361.1, WP_017038353.1, WP_017038743.1, WP_017040192.1, WP_017041116.1, WP_017041125.1